One subsystem of Pre-synaptic neuron GSMM (SchroederLabWSU/ecMMU1868-TPS), a genome-scale metabolic model of Mus musculus: 2837 reactions and 84 genes (part 22 of 22).

2700. Uptake of docosanoic acid by cells by diffusion (reversible)
   Docosanoic Acid [cytoplasm] -> Docosanoic Acid [extracellular]

2701. Transport of Docosanoic Acid by Diffusion
   Docosanoic Acid [cytoplasm] -> Docosanoic Acid [endoplasmic_reticulum]

2702. Transport of Docosanoic Acid by Diffusion (reversible)
   Docosanoic Acid [endoplasmic_reticulum] -> Docosanoic Acid [cytoplasm]

2703. Activation of docosanoic acid for transport
   Adenosine Triphosphate + Coenzyme A + Docosanoic Acid + 386.645 prot_D3YZ56 -> Adenosine Monophosphate + Docosanoyl Coenzyme A + Diphosphate  (cytoplasm)
   Genes: Acsbg1

2704. Activation of docosanoic acid for transport
   Adenosine Triphosphate + Coenzyme A + Docosanoic Acid + 11.2521 prot_Q2XU92 -> Adenosine Monophosphate + Docosanoyl Coenzyme A + Diphosphate  (cytoplasm)
   Genes: Acsbg2

2705. Fatty Acid Omega Oxidation by Hydroxylases (C22->C22Dc), Endoplasmatic Reticulum
   Docosanoic Acid [endoplasmic_reticulum] + 2 Proton [endoplasmic_reticulum] + 3 Nicotinamide Adenine Dinucleotide Phosphate - Reduced [endoplasmic_reticulum] + 3 Oxygen [endoplasmic_reticulum] + 38.9664 prot_Q99N16 [cytoplasm] + 38.9534 prot_Q99N19 [cytoplasm] -> Docosanedioicacid [endoplasmic_reticulum] + 4 Water [endoplasmic_reticulum] + 3 Nicotinamide Adenine Dinucleotide Phosphate [endoplasmic_reticulum]
   Genes: Cyp4f18 and Cyp4f13

2706. Transport of Docosanedioic Acid by Diffusion
   Docosanedioicacid [endoplasmic_reticulum] -> Docosanedioicacid [cytoplasm]

2707. Transport of Docosanedioic Acid by Diffusion (reversible)
   Docosanedioicacid [cytoplasm] -> Docosanedioicacid [endoplasmic_reticulum]

2708. Excretion of Docosanedioic Acid
   Docosanedioicacid [cytoplasm] -> Docosanedioicacid [extracellular]

2709. Excretion of Docosanedioic Acid (reversible)
   Docosanedioicacid [extracellular] -> Docosanedioicacid [cytoplasm]

2710. Fatty Acid Omega Oxidation (C22->W-Ohc22), Endoplasmatic Reticulum
   Docosanoic Acid [endoplasmic_reticulum] + Proton [endoplasmic_reticulum] + Nicotinamide Adenine Dinucleotide Phosphate - Reduced [endoplasmic_reticulum] + Oxygen [endoplasmic_reticulum] + 38.9664 prot_Q99N16 [cytoplasm] + 38.9534 prot_Q99N19 [cytoplasm] -> Water [endoplasmic_reticulum] + Nicotinamide Adenine Dinucleotide Phosphate [endoplasmic_reticulum] + W-Hydroxydocosanoicacid [endoplasmic_reticulum]
   Genes: Cyp4f18 and Cyp4f13

2711. Transport of W-Hydroxydocosanoic Acid by Diffusion
   W-Hydroxydocosanoicacid [endoplasmic_reticulum] -> W-Hydroxydocosanoicacid [cytoplasm]

2712. Fatty Acid Omega Oxidation (W-Ohc22->C22Dc)
   Water + 2 Nicotinamide Adenine Dinucleotide + W-Hydroxydocosanoicacid + 0.578729 prot_A0A0G2JDX2 + 5.12172 prot_B1ATI0 -> Docosanedioicacid + 3 Proton + 2 Nicotinamide Adenine Dinucleotide - Reduced  (cytoplasm)
   Genes: Adh5 and Aldh3a2

2713. Transport of W-Hydroxydocosanoic Acid by Diffusion (reversible)
   W-Hydroxydocosanoicacid [cytoplasm] -> W-Hydroxydocosanoicacid [endoplasmic_reticulum]

2714. Electron transfer flavoprotein
   Electron Transfer Flavoprotein Oxidized [mitochondrion] + Flavin Adenine Dinucleotide Reduced [mitochondrion] + 0.121282 prot_A0A0U1RNK9 [cytoplasm] + 0.220204 prot_Q99LC5 [cytoplasm] -> Electron Transfer Flavoprotein Reduced [mitochondrion] + Flavin Adenine Dinucleotide Oxidized [mitochondrion]
   Genes: Etfb and Etfa

2715. Electron transfer flavoprotein-ubiquinone oxidoreductase
   Electron Transfer Flavoprotein Reduced [mitochondrion] + 0.0690617 prot_Q6PF96 [cytoplasm] + Ubiquinone-10 [mitochondrion] -> Electron Transfer Flavoprotein Oxidized [mitochondrion] + Ubiquinol-10 [mitochondrion]
   Genes: Etfdh

2716. Fatty-acid-CoA thioesterase (dodecanoate), EC 3.1.2.2
   Lauroyl Coenzyme A + Water + 214.153 prot_G8DXH6 -> Coenzyme A + Dodecanoic Acid + Proton  (cytoplasm)
   Genes: Acot7

2717. Fatty-acid-CoA thioesterase (dodecanoate), EC 3.1.2.2
   Lauroyl Coenzyme A + Water + 0.154952 prot_Q6P2K2 -> Coenzyme A + Dodecanoic Acid + Proton  (cytoplasm)
   Genes: Acot2

2718. Fatty-acid-CoA thioesterase (dodecanoate), EC 3.1.2.2
   Lauroyl Coenzyme A + Water + 0.145091 prot_Q91X34 -> Coenzyme A + Dodecanoic Acid + Proton  (cytoplasm)
   Genes: Baat

2719. Fatty-acid-CoA thioesterase (dodecanoate), EC 3.1.2.2
   Lauroyl Coenzyme A + Water + 5.04168 prot_A0A1Y7VK62 -> Coenzyme A + Dodecanoic Acid + Proton  (cytoplasm)
   Genes: Acot4

2720. Fatty-acid-CoA thioesterase (dodecanoate), EC 3.1.2.2
   Lauroyl Coenzyme A + Water + 1.42252 prot_A0A1Y7VMZ4 -> Coenzyme A + Dodecanoic Acid + Proton  (cytoplasm)
   Genes: Acot3

2721. Fatty-acid-CoA thioesterase (dodecanoate), EC 3.1.2.2
   Lauroyl Coenzyme A + Water + 3.06292 prot_B2RTE4 -> Coenzyme A + Dodecanoic Acid + Proton  (cytoplasm)
   Genes: Acot6

2722. Fatty-acid-CoA thioesterase (hexadecanoate), EC 3.1.2.2, 3.1.2.22
   Water + Palmitoyl Coenzyme A (N-C16:0 Coenzyme A) + 0.912804 prot_standard -> Coenzyme A + Proton + Hexadecanoate (N-C16:0)  (cytoplasm)

2723. Fatty acid  CoA ligase  hexadecanoate, EC 6.2.1.3
   Adenosine Triphosphate + Coenzyme A + Hexadecanoate (N-C16:0) + 14.3669 prot_D3Z4I4 -> Adenosine Monophosphate + Palmitoyl Coenzyme A (N-C16:0 Coenzyme A) + Diphosphate  (cytoplasm)
   Genes: Acsl3

2724. Fatty acid  CoA ligase  hexadecanoate, EC 6.2.1.3
   Adenosine Triphosphate + Coenzyme A + Hexadecanoate (N-C16:0) + 2457.99 prot_A0A286YCF3 -> Adenosine Monophosphate + Palmitoyl Coenzyme A (N-C16:0 Coenzyme A) + Diphosphate  (cytoplasm)
   Genes: Acsl5

2725. Fatty acid  CoA ligase  hexadecanoate, EC 6.2.1.3
   Adenosine Triphosphate + Coenzyme A + Hexadecanoate (N-C16:0) + 0.00151309 prot_A0A1B0GRS8 -> Adenosine Monophosphate + Palmitoyl Coenzyme A (N-C16:0 Coenzyme A) + Diphosphate  (cytoplasm)
   Genes: Acsl1

2726. Fatty acid  CoA ligase  hexadecanoate, EC 6.2.1.3
   Adenosine Triphosphate + Coenzyme A + Hexadecanoate (N-C16:0) + 1.50764 prot_Q9QUJ7 -> Adenosine Monophosphate + Palmitoyl Coenzyme A (N-C16:0 Coenzyme A) + Diphosphate  (cytoplasm)
   Genes: Acsl4

2727. Fatty acid  CoA ligase  hexadecanoate, EC 6.2.1.3
   Adenosine Triphosphate + Coenzyme A + Hexadecanoate (N-C16:0) + 12.4655 prot_Q2XU92 -> Adenosine Monophosphate + Palmitoyl Coenzyme A (N-C16:0 Coenzyme A) + Diphosphate  (cytoplasm)
   Genes: Acsbg2

2728. Fatty-acid-CoA thioesterase (hexadecenoate)
   Water + Palmitoleyl Coenzyme A + 214.153 prot_G8DXH6 -> Coenzyme A + Proton + Hexadecenoate (N-C16:1)  (cytoplasm)
   Genes: Acot7

2729. Fatty acid  CoA ligase  hexadecenoate
   Adenosine Triphosphate + Coenzyme A + Hexadecenoate (N-C16:1) + 0.00151309 prot_A0A1B0GRS8 -> Adenosine Monophosphate + Palmitoleyl Coenzyme A + Diphosphate  (cytoplasm)
   Genes: Acsl1

2730. Fatty-acid-CoA thioesterase (hexadecenoate)
   Water + Palmitoleyl Coenzyme A + 0.154952 prot_Q6P2K2 -> Coenzyme A + Proton + Hexadecenoate (N-C16:1)  (cytoplasm)
   Genes: Acot2

2731. Fatty acid  CoA ligase  hexadecenoate
   Adenosine Triphosphate + Coenzyme A + Hexadecenoate (N-C16:1) + 8.96209 prot_Q2XU92 -> Adenosine Monophosphate + Palmitoleyl Coenzyme A + Diphosphate  (cytoplasm)
   Genes: Acsbg2

2732. Fatty-acid-CoA thioesterase (hexadecenoate)
   Water + Palmitoleyl Coenzyme A + 0.145091 prot_Q91X34 -> Coenzyme A + Proton + Hexadecenoate (N-C16:1)  (cytoplasm)
   Genes: Baat

2733. EC:6.2.1.3
   Adenosine Triphosphate + Coenzyme A + Hexadecenoate (N-C16:1) + 1.50764 prot_Q9QUJ7 -> Adenosine Monophosphate + Trans-Hexadec-2-Enoyl Coenzyme A + Diphosphate  (cytoplasm)
   Genes: Acsl4

2734. EC:6.2.1.3
   Adenosine Triphosphate + Coenzyme A + Hexadecenoate (N-C16:1) + 14.3669 prot_D3Z4I4 -> Adenosine Monophosphate + Trans-Hexadec-2-Enoyl Coenzyme A + Diphosphate  (cytoplasm)
   Genes: Acsl3

2735. EC:6.2.1.3
   Adenosine Triphosphate + Coenzyme A + Hexadecenoate (N-C16:1) + 8.96209 prot_Q2XU92 -> Adenosine Monophosphate + Trans-Hexadec-2-Enoyl Coenzyme A + Diphosphate  (cytoplasm)
   Genes: Acsbg2

2736. EC:6.2.1.3
   Adenosine Triphosphate + Coenzyme A + Hexadecenoate (N-C16:1) + 5.5421 prot_O35488 -> Adenosine Monophosphate + Trans-Hexadec-2-Enoyl Coenzyme A + Diphosphate  (cytoplasm)
   Genes: Slc27a2

2737. EC:6.2.1.3
   Adenosine Triphosphate + Coenzyme A + Hexadecenoate (N-C16:1) + 0.00151309 prot_A0A1B0GRS8 -> Adenosine Monophosphate + Trans-Hexadec-2-Enoyl Coenzyme A + Diphosphate  (cytoplasm)
   Genes: Acsl1

2738. EC:6.2.1.3
   Adenosine Triphosphate + Coenzyme A + Hexadecenoate (N-C16:1) + 9.34967 prot_B1ARG5 -> Adenosine Monophosphate + Trans-Hexadec-2-Enoyl Coenzyme A + Diphosphate  (cytoplasm)
   Genes: Acsl6

2739. EC:6.2.1.3
   Adenosine Triphosphate + Coenzyme A + Hexadecenoate (N-C16:1) + 2457.99 prot_A0A286YCF3 -> Adenosine Monophosphate + Trans-Hexadec-2-Enoyl Coenzyme A + Diphosphate  (cytoplasm)
   Genes: Acsl5

2740. Fatty-acid-CoA thioesterase (hexadecenoate)
   Water + Palmitoleyl Coenzyme A + 5.0782 prot_A0A1Y7VK62 -> Coenzyme A + Proton + Hexadecenoate (N-C16:1)  (cytoplasm)
   Genes: Acot4

2741. Fatty-acid-CoA thioesterase (hexadecenoate)
   Water + Palmitoleyl Coenzyme A + 1.00602 prot_A0A1Y7VMZ4 -> Coenzyme A + Proton + Hexadecenoate (N-C16:1)  (cytoplasm)
   Genes: Acot3

2742. Fatty-acid-CoA thioesterase (hexadecenoate)
   Water + Palmitoleyl Coenzyme A + 3.2537 prot_B2RTE4 -> Coenzyme A + Proton + Hexadecenoate (N-C16:1)  (cytoplasm)
   Genes: Acot6

2743. Fatty-acid--CoA ligase
   Adenosine Triphosphate + Coenzyme A + Dihomo-Gamma-Linolenate + 0.00151309 prot_A0A1B0GRS8 -> Adenosine Monophosphate + Dihomo-Gamma-Linolenyl Coenzyme A + Diphosphate  (cytoplasm)
   Genes: Acsl1

2744. Palmitoyl Coenzyme A Hydrolase
   Dihomo-Gamma-Linolenyl Coenzyme A + Water + 0.0101073 prot_G8DXH6 -> Coenzyme A + Dihomo-Gamma-Linolenate + Proton  (cytoplasm)
   Genes: Acot7

2745. Palmitoyl Coenzyme A Hydrolase
   Dihomo-Gamma-Linolenyl Coenzyme A + Water + 0.154952 prot_Q6P2K2 -> Coenzyme A + Dihomo-Gamma-Linolenate + Proton  (cytoplasm)
   Genes: Acot2

2746. Palmitoyl Coenzyme A Hydrolase
   Dihomo-Gamma-Linolenyl Coenzyme A + Water + 0.145091 prot_Q91X34 -> Coenzyme A + Dihomo-Gamma-Linolenate + Proton  (cytoplasm)
   Genes: Baat

2747. Palmitoyl Coenzyme A Hydrolase
   Dihomo-Gamma-Linolenyl Coenzyme A + Water + 0.0567167 prot_A0A1Y7VK62 -> Coenzyme A + Dihomo-Gamma-Linolenate + Proton  (cytoplasm)
   Genes: Acot4

2748. Palmitoyl Coenzyme A Hydrolase
   Dihomo-Gamma-Linolenyl Coenzyme A + Water + 0.0973861 prot_A0A1Y7VMZ4 -> Coenzyme A + Dihomo-Gamma-Linolenate + Proton  (cytoplasm)
   Genes: Acot3

2749. Palmitoyl Coenzyme A Hydrolase
   Dihomo-Gamma-Linolenyl Coenzyme A + Water + 0.145987 prot_B2RTE4 -> Coenzyme A + Dihomo-Gamma-Linolenate + Proton  (cytoplasm)
   Genes: Acot6

2750. RE3104 (reversible)
   Dihomo-Gamma-Linolenyl Coenzyme A + Nicotinamide Adenine Dinucleotide Phosphate + 0.912804 prot_standard -> Trans-2-Cis,Cis,Cis-8,11,14-Eicosatetraenoyl Coenzyme A + Proton + Nicotinamide Adenine Dinucleotide Phosphate - Reduced  (cytoplasm)

2751. RE3104
   Trans-2-Cis,Cis,Cis-8,11,14-Eicosatetraenoyl Coenzyme A + Proton + Nicotinamide Adenine Dinucleotide Phosphate - Reduced + 0.912804 prot_standard -> Dihomo-Gamma-Linolenyl Coenzyme A + Nicotinamide Adenine Dinucleotide Phosphate  (cytoplasm)

2752. Fatty-acid--CoA ligase
   Adenosine Triphosphate + Coenzyme A + (4Z,7Z,10Z,13Z,16Z)-Docosa-4,7,10,13,16-Pentaenoic Acid + 0.000796242 prot_A0A1B0GRS8 -> Adenosine Monophosphate + (4Z,7Z,10Z,13Z,16Z)-Docosapentaenoyl Coenzyme A + Diphosphate  (cytoplasm)
   Genes: Acsl1

2753. Palmitoyl Coenzyme A Hydrolase
   (4Z,7Z,10Z,13Z,16Z)-Docosapentaenoyl Coenzyme A + Water + 0.0101073 prot_G8DXH6 -> Coenzyme A + (4Z,7Z,10Z,13Z,16Z)-Docosa-4,7,10,13,16-Pentaenoic Acid + Proton  (cytoplasm)
   Genes: Acot7

2754. Palmitoyl Coenzyme A Hydrolase
   (4Z,7Z,10Z,13Z,16Z)-Docosapentaenoyl Coenzyme A + Water + 0.154952 prot_Q6P2K2 -> Coenzyme A + (4Z,7Z,10Z,13Z,16Z)-Docosa-4,7,10,13,16-Pentaenoic Acid + Proton  (cytoplasm)
   Genes: Acot2

2755. Palmitoyl Coenzyme A Hydrolase
   (4Z,7Z,10Z,13Z,16Z)-Docosapentaenoyl Coenzyme A + Water + 0.145091 prot_Q91X34 -> Coenzyme A + (4Z,7Z,10Z,13Z,16Z)-Docosa-4,7,10,13,16-Pentaenoic Acid + Proton  (cytoplasm)
   Genes: Baat

2756. Palmitoyl Coenzyme A Hydrolase
   (4Z,7Z,10Z,13Z,16Z)-Docosapentaenoyl Coenzyme A + Water + 0.0567167 prot_A0A1Y7VK62 -> Coenzyme A + (4Z,7Z,10Z,13Z,16Z)-Docosa-4,7,10,13,16-Pentaenoic Acid + Proton  (cytoplasm)
   Genes: Acot4

2757. Palmitoyl Coenzyme A Hydrolase
   (4Z,7Z,10Z,13Z,16Z)-Docosapentaenoyl Coenzyme A + Water + 0.0973861 prot_A0A1Y7VMZ4 -> Coenzyme A + (4Z,7Z,10Z,13Z,16Z)-Docosa-4,7,10,13,16-Pentaenoic Acid + Proton  (cytoplasm)
   Genes: Acot3

2758. Palmitoyl Coenzyme A Hydrolase
   (4Z,7Z,10Z,13Z,16Z)-Docosapentaenoyl Coenzyme A + Water + 0.145987 prot_B2RTE4 -> Coenzyme A + (4Z,7Z,10Z,13Z,16Z)-Docosa-4,7,10,13,16-Pentaenoic Acid + Proton  (cytoplasm)
   Genes: Acot6

2759. Fatty-acid--CoA ligase
   Adenosine Triphosphate + Coenzyme A + 0.000636476 prot_A0A1B0GRS8 + 6Z,9Z,12Z,15Z,18Z,21Z-Tetracosahexaenoic Acid -> Adenosine Monophosphate + Diphosphate + Tetracosa-6,9,12,15,18,21-All-Cis-Hexaenoyl Coenzyme A  (cytoplasm)
   Genes: Acsl1

2760. Palmitoyl Coenzyme A Hydrolase
   Water + 0.0101073 prot_G8DXH6 + Tetracosa-6,9,12,15,18,21-All-Cis-Hexaenoyl Coenzyme A -> Coenzyme A + Proton + 6Z,9Z,12Z,15Z,18Z,21Z-Tetracosahexaenoic Acid  (cytoplasm)
   Genes: Acot7

2761. Palmitoyl Coenzyme A Hydrolase
   Water + 0.154952 prot_Q6P2K2 + Tetracosa-6,9,12,15,18,21-All-Cis-Hexaenoyl Coenzyme A -> Coenzyme A + Proton + 6Z,9Z,12Z,15Z,18Z,21Z-Tetracosahexaenoic Acid  (cytoplasm)
   Genes: Acot2

2762. Palmitoyl Coenzyme A Hydrolase
   Water + 0.145091 prot_Q91X34 + Tetracosa-6,9,12,15,18,21-All-Cis-Hexaenoyl Coenzyme A -> Coenzyme A + Proton + 6Z,9Z,12Z,15Z,18Z,21Z-Tetracosahexaenoic Acid  (cytoplasm)
   Genes: Baat

2763. Palmitoyl Coenzyme A Hydrolase
   Water + 0.0567167 prot_A0A1Y7VK62 + Tetracosa-6,9,12,15,18,21-All-Cis-Hexaenoyl Coenzyme A -> Coenzyme A + Proton + 6Z,9Z,12Z,15Z,18Z,21Z-Tetracosahexaenoic Acid  (cytoplasm)
   Genes: Acot4

2764. Palmitoyl Coenzyme A Hydrolase
   Water + 0.0973861 prot_A0A1Y7VMZ4 + Tetracosa-6,9,12,15,18,21-All-Cis-Hexaenoyl Coenzyme A -> Coenzyme A + Proton + 6Z,9Z,12Z,15Z,18Z,21Z-Tetracosahexaenoic Acid  (cytoplasm)
   Genes: Acot3

2765. Palmitoyl Coenzyme A Hydrolase
   Water + 0.145987 prot_B2RTE4 + Tetracosa-6,9,12,15,18,21-All-Cis-Hexaenoyl Coenzyme A -> Coenzyme A + Proton + 6Z,9Z,12Z,15Z,18Z,21Z-Tetracosahexaenoic Acid  (cytoplasm)
   Genes: Acot6

2766. Fatty Acid Beta Oxidation (C11Br->C9Br), Peroxisomal
   Coenzyme A [peroxisome] + 3 Water [peroxisome] + Nicotinamide Adenine Dinucleotide [peroxisome] + Oxygen [peroxisome] + 0.00507068 prot_A0A0J9YVH1 [cytoplasm] + 0.0245315 prot_P51660 [cytoplasm] + 0.0135787 prot_Q8VCH0 [cytoplasm] + 0.00989228 prot_Q9R0Z4 [cytoplasm] + 2,6,10-Trimethyl Undecanoyl Coenzyme A [peroxisome] -> 4,8 Dimethylnonanoyl Coenzyme A [peroxisome] + 2 Hydrogen Peroxide [peroxisome] + Proton [peroxisome] + Nicotinamide Adenine Dinucleotide - Reduced [peroxisome] + Propanoyl Coenzyme A [peroxisome]
   Genes: Acox3 and Ehhadh and Hsd17b4 and Acaa1b

2767. Fatty Acid Beta Oxidation (C13Br->C11Br), Peroxisomal
   Coenzyme A [peroxisome] + Water [peroxisome] + Nicotinamide Adenine Dinucleotide [peroxisome] + Oxygen [peroxisome] + 0.00507068 prot_A0A0J9YVH1 [cytoplasm] + 0.0245315 prot_P51660 [cytoplasm] + 0.0135787 prot_Q8VCH0 [cytoplasm] + 0.00989228 prot_Q9R0Z4 [cytoplasm] + 4,8,12-Trimethyl Tridecanoyl Coenzyme A [peroxisome] -> Acetyl Coenzyme A [peroxisome] + Hydrogen Peroxide [peroxisome] + Proton [peroxisome] + Nicotinamide Adenine Dinucleotide - Reduced [peroxisome] + 2,6,10-Trimethyl Undecanoyl Coenzyme A [peroxisome]
   Genes: Acox3 and Ehhadh and Hsd17b4 and Acaa1b

2768. Fatty acid activation(C15)x
   Adenosine Triphosphate [peroxisome] + Coenzyme A [peroxisome] + Pristanic Acid [peroxisome] + 5.5421 prot_O35488 [cytoplasm] -> Adenosine Monophosphate [peroxisome] + Diphosphate [peroxisome] + Pristanoyl Coenzyme A [peroxisome]
   Genes: Slc27a2

2769. Fatty Acid Beta Oxidation (C15Br->C13Br), Peroxisomal
   Coenzyme A [peroxisome] + Water [peroxisome] + Nicotinamide Adenine Dinucleotide [peroxisome] + Oxygen [peroxisome] + Pristanoyl Coenzyme A [peroxisome] + 0.00507068 prot_A0A0J9YVH1 [cytoplasm] + 0.0245315 prot_P51660 [cytoplasm] + 0.0135787 prot_Q8VCH0 [cytoplasm] + 0.00989228 prot_Q9R0Z4 [cytoplasm] -> Hydrogen Peroxide [peroxisome] + Proton [peroxisome] + Nicotinamide Adenine Dinucleotide - Reduced [peroxisome] + Propanoyl Coenzyme A [peroxisome] + 4,8,12-Trimethyl Tridecanoyl Coenzyme A [peroxisome]
   Genes: Acox3 and Ehhadh and Hsd17b4 and Acaa1b

2770. Alpha-Methylacyl Coenzyme A Racemase (reversible)
   Pristanoyl Coenzyme A [peroxisome] + 0.190221 prot_O09174 [cytoplasm] -> (2R)-Pristanoyl Coenzyme A [peroxisome]
   Genes: Amacr

2771. Alpha-Methylacyl Coenzyme A Racemase
   (2R)-Pristanoyl Coenzyme A [peroxisome] + 0.190221 prot_O09174 [cytoplasm] -> Pristanoyl Coenzyme A [peroxisome]
   Genes: Amacr

2772. Peroxisomal lumped long chain fatty acid oxidation
   3 Coenzyme A [peroxisome] + 3 Water [peroxisome] + 3 Nicotinamide Adenine Dinucleotide [peroxisome] + 2 Oxygen [peroxisome] + Pristanoyl Coenzyme A [peroxisome] + 0.00507068 prot_A0A0J9YVH1 [cytoplasm] + 0.0245315 prot_P51660 [cytoplasm] + 0.0135787 prot_Q8VCH0 [cytoplasm] + 0.00989228 prot_Q9R0Z4 [cytoplasm] -> Acetyl Coenzyme A [peroxisome] + 4,8 Dimethylnonanoyl Coenzyme A [peroxisome] + 2 Hydrogen Peroxide [peroxisome] + 3 Proton [peroxisome] + 3 Nicotinamide Adenine Dinucleotide - Reduced [peroxisome] + 2 Propanoyl Coenzyme A [peroxisome]
   Genes: Hsd17b4 and Acox3 and Acaa1b and Ehhadh

2773. Peroxisomal acyl-CoA thioesterase
   Water [peroxisome] + Pristanoyl Coenzyme A [peroxisome] + 0.154952 prot_Q6P2K2 [cytoplasm] -> Coenzyme A [peroxisome] + Proton [peroxisome] + Pristanic Acid [peroxisome]
   Genes: Acot2

2774. Long-Chain-Fatty-Acid- Coenzyme A Ligase
   Adenosine Triphosphate [peroxisome] + Coenzyme A [peroxisome] + Pristanic Acid [peroxisome] + 5.5421 prot_O35488 [cytoplasm] -> (2S)-Pristanoyl Coenzyme A [peroxisome] + Adenosine Monophosphate [peroxisome] + Diphosphate [peroxisome]
   Genes: Slc27a2

2775. Alpha-Methylacyl Coenzyme A Racemase
   (2S)-Pristanoyl Coenzyme A [peroxisome] + 0.190221 prot_O09174 [cytoplasm] -> (2R)-Pristanoyl Coenzyme A [peroxisome]
   Genes: Amacr

2776. Alpha-Methylacyl Coenzyme A Racemase (reversible)
   (2R)-Pristanoyl Coenzyme A [peroxisome] + 0.190221 prot_O09174 [cytoplasm] -> (2S)-Pristanoyl Coenzyme A [peroxisome]
   Genes: Amacr

2777. Acyl Coenzyme A Oxidase
   (2S)-Pristanoyl Coenzyme A [peroxisome] + Oxygen [peroxisome] + 1.31516 prot_A0A0J9YVH1 [cytoplasm] -> Trans-2,3-Dehydropristanoyl Coenzyme A [peroxisome] + Hydrogen Peroxide [peroxisome]
   Genes: Acox3

2778. Enoyl Coenzyme A Hydratase
   Trans-2,3-Dehydropristanoyl Coenzyme A [peroxisome] + Water [peroxisome] + 0.959474 prot_Q9R0Z4 [cytoplasm] -> 3(R)-Hydroxy-Pristanoyl Coenzyme A [peroxisome]
   Genes: Ehhadh

2779. Enoyl Coenzyme A Hydratase (reversible)
   3(R)-Hydroxy-Pristanoyl Coenzyme A [peroxisome] + 0.959474 prot_Q9R0Z4 [cytoplasm] -> Trans-2,3-Dehydropristanoyl Coenzyme A [peroxisome] + Water [peroxisome]
   Genes: Ehhadh

2780. 3-Hydroxyacyl Coenzyme A Dehydrogenase
   3(R)-Hydroxy-Pristanoyl Coenzyme A [peroxisome] + Nicotinamide Adenine Dinucleotide [peroxisome] + 0.112645 prot_P51660 [cytoplasm] -> 3-Oxopristanoyl Coenzyme A [peroxisome] + Proton [peroxisome] + Nicotinamide Adenine Dinucleotide - Reduced [peroxisome]
   Genes: Hsd17b4

2781. 4, 8, 12-Trimethyltridecanoyl Coenzyme A:Propanoyl Coenzyme A C2-4, 8, 12-Trimethyltridecanoyltransferase
   3-Oxopristanoyl Coenzyme A [peroxisome] + Coenzyme A [peroxisome] + 0.0135787 prot_Q8VCH0 [cytoplasm] -> Propanoyl Coenzyme A [peroxisome] + 4,8,12-Trimethyl Tridecanoyl Coenzyme A [peroxisome]
   Genes: Acaa1b

2782. 4, 8, 12-Trimethyltridecanoyl Coenzyme A:Propanoyl Coenzyme A C2-4, 8, 12-Trimethyltridecanoyltransferase
   3-Oxopristanoyl Coenzyme A [peroxisome] + Coenzyme A [peroxisome] + 11.1368 prot_Q6PER8 [cytoplasm] -> Propanoyl Coenzyme A [peroxisome] + 4,8,12-Trimethyl Tridecanoyl Coenzyme A [peroxisome]
   Genes: Myo5b

2783. 3-Hydroxyacyl Coenzyme A Dehydrogenase (reversible)
   3-Oxopristanoyl Coenzyme A [peroxisome] + Proton [peroxisome] + Nicotinamide Adenine Dinucleotide - Reduced [peroxisome] + 0.112645 prot_P51660 [cytoplasm] -> 3(R)-Hydroxy-Pristanoyl Coenzyme A [peroxisome] + Nicotinamide Adenine Dinucleotide [peroxisome]
   Genes: Hsd17b4

2784. 3-Hydroxyacyl Coenzyme A Dehydrogenase
   3(R)-Hydroxy-Pristanoyl Coenzyme A [peroxisome] + Nicotinamide Adenine Dinucleotide [peroxisome] + 0.137958 prot_Q9R0Z4 [cytoplasm] -> 3-Oxopristanoyl Coenzyme A [peroxisome] + Proton [peroxisome] + Nicotinamide Adenine Dinucleotide - Reduced [peroxisome]
   Genes: Ehhadh

2785. 3-Hydroxyacyl Coenzyme A Dehydrogenase (reversible)
   3-Oxopristanoyl Coenzyme A [peroxisome] + Proton [peroxisome] + Nicotinamide Adenine Dinucleotide - Reduced [peroxisome] + 0.134607 prot_Q9R0Z4 [cytoplasm] -> 3(R)-Hydroxy-Pristanoyl Coenzyme A [peroxisome] + Nicotinamide Adenine Dinucleotide [peroxisome]
   Genes: Ehhadh

2786. Acyl Coenzyme A Oxidase
   (2S)-Pristanoyl Coenzyme A [peroxisome] + Oxygen [peroxisome] + 1.83782 prot_E9Q5T5 [cytoplasm] -> Trans-2,3-Dehydropristanoyl Coenzyme A [peroxisome] + Hydrogen Peroxide [peroxisome]
   Genes: Acox2

2787. Acyl Coenzyme A Oxidase
   (2S)-Pristanoyl Coenzyme A [peroxisome] + Oxygen [peroxisome] + 5.60607 prot_A2A848 [cytoplasm] -> Trans-2,3-Dehydropristanoyl Coenzyme A [peroxisome] + Hydrogen Peroxide [peroxisome]
   Genes: Acox1

2788. Long-Chain-Fatty-Acid- Coenzyme A Ligase
   Adenosine Triphosphate [peroxisome] + Coenzyme A [peroxisome] + Pristanic Acid [peroxisome] + 1.50764 prot_Q9QUJ7 [cytoplasm] -> (2S)-Pristanoyl Coenzyme A [peroxisome] + Adenosine Monophosphate [peroxisome] + Diphosphate [peroxisome]
   Genes: Acsl4

2789. Long-Chain-Fatty-Acid- Coenzyme A Ligase
   Adenosine Triphosphate [peroxisome] + Coenzyme A [peroxisome] + Pristanic Acid [peroxisome] + 14.3669 prot_D3Z4I4 [cytoplasm] -> (2S)-Pristanoyl Coenzyme A [peroxisome] + Adenosine Monophosphate [peroxisome] + Diphosphate [peroxisome]
   Genes: Acsl3

2790. Long-Chain-Fatty-Acid- Coenzyme A Ligase
   Adenosine Triphosphate [peroxisome] + Coenzyme A [peroxisome] + Pristanic Acid [peroxisome] + 0.00151309 prot_A0A1B0GRS8 [cytoplasm] -> (2S)-Pristanoyl Coenzyme A [peroxisome] + Adenosine Monophosphate [peroxisome] + Diphosphate [peroxisome]
   Genes: Acsl1

2791. Long-Chain-Fatty-Acid- Coenzyme A Ligase
   Adenosine Triphosphate [peroxisome] + Coenzyme A [peroxisome] + Pristanic Acid [peroxisome] + 2457.99 prot_A0A286YCF3 [cytoplasm] -> (2S)-Pristanoyl Coenzyme A [peroxisome] + Adenosine Monophosphate [peroxisome] + Diphosphate [peroxisome]
   Genes: Acsl5

2792. Long-Chain-Fatty-Acid- Coenzyme A Ligase
   Adenosine Triphosphate [peroxisome] + Coenzyme A [peroxisome] + Pristanic Acid [peroxisome] + 9.34967 prot_B1ARG5 [cytoplasm] -> (2S)-Pristanoyl Coenzyme A [peroxisome] + Adenosine Monophosphate [peroxisome] + Diphosphate [peroxisome]
   Genes: Acsl6

2793. Long-Chain-Aldehyde Dehydrogenase (reversible)
   2 Proton [peroxisome] + Nicotinamide Adenine Dinucleotide - Reduced [peroxisome] + Pristanic Acid [peroxisome] + 0.912804 prot_standard [cytoplasm] -> Water [peroxisome] + Nicotinamide Adenine Dinucleotide [peroxisome] + Pristanal [peroxisome]

2794. Long-Chain-Aldehyde Dehydrogenase
   Water [peroxisome] + Nicotinamide Adenine Dinucleotide [peroxisome] + Pristanal [peroxisome] + 0.912804 prot_standard [cytoplasm] -> 2 Proton [peroxisome] + Nicotinamide Adenine Dinucleotide - Reduced [peroxisome] + Pristanic Acid [peroxisome]

2795. RE3079X
   Adenosine Triphosphate [peroxisome] + Coenzyme A [peroxisome] + Pristanic Acid [peroxisome] + 5.5421 prot_O35488 [cytoplasm] -> (2R)-Pristanoyl Coenzyme A [peroxisome] + Adenosine Monophosphate [peroxisome] + Diphosphate [peroxisome]
   Genes: Slc27a2

2796. Fatty acid alpha oxidation(2-Hydroxyphytanoyl-CoA)(nadp)x
   Water [peroxisome] + Nicotinamide Adenine Dinucleotide Phosphate [peroxisome] + 2-Hydroxyphytanoyl Coenzyme A [peroxisome] + 0.160726 prot_A0A2I3BRS0 [cytoplasm] + 0.758969 prot_B1ATI0 [cytoplasm] -> Formyl Coenzyme A [peroxisome] + 2 Proton [peroxisome] + Nicotinamide Adenine Dinucleotide Phosphate - Reduced [peroxisome] + Pristanic Acid [peroxisome]
   Genes: Hacl1 and Aldh3a2

2797. Fatty acid alpha oxidation(2-Hydroxyphytanoyl-CoA)(nad)x
   Water [peroxisome] + Nicotinamide Adenine Dinucleotide [peroxisome] + 2-Hydroxyphytanoyl Coenzyme A [peroxisome] + 0.160726 prot_A0A2I3BRS0 [cytoplasm] + 0.758969 prot_B1ATI0 [cytoplasm] -> Formyl Coenzyme A [peroxisome] + 2 Proton [peroxisome] + Nicotinamide Adenine Dinucleotide - Reduced [peroxisome] + Pristanic Acid [peroxisome]
   Genes: Hacl1 and Aldh3a2

2798. Phyt fatty acid activation, EC 6.2.1.24
   Adenosine Triphosphate [peroxisome] + Coenzyme A [peroxisome] + Phytanate [peroxisome] + 5.5421 prot_O35488 [cytoplasm] -> Adenosine Monophosphate [peroxisome] + Phytanoyl Coenzyme A [peroxisome] + Diphosphate [peroxisome]
   Genes: Slc27a2

2799. Phytanoyl-CoA dioxygenase, peroxisomal, EC 1.14.11.18
   2-Oxoglutarate [peroxisome] + Oxygen [peroxisome] + Phytanoyl Coenzyme A [peroxisome] + 64114.2 prot_O35386 [cytoplasm] -> Carbon Dioxide [peroxisome] + 2-Hydroxyphytanoyl Coenzyme A [peroxisome] + Succinate [peroxisome]
   Genes: Phyh

2800. 2-Hydroxyphytanoyl Coenzyme A Lyase
   2-Hydroxyphytanoyl Coenzyme A [peroxisome] + 0.160726 prot_A0A2I3BRS0 [cytoplasm] -> Formyl Coenzyme A [peroxisome] + Pristanal [peroxisome]
   Genes: Hacl1

2801. Peroxisomal acyl-CoA thioesterase
   Water [peroxisome] + Phytanoyl Coenzyme A [peroxisome] + 0.154952 prot_Q6P2K2 [cytoplasm] -> Coenzyme A [peroxisome] + Proton [peroxisome] + Phytanate [peroxisome]
   Genes: Acot2

2802. Transport of Glutaryl Coenzyme A from Mitochondria into Cytosol
   Glutaryl Coenzyme A [mitochondrion] + 0.00599241 prot_D3Z563 [cytoplasm] -> Glutaryl Coenzyme A [cytoplasm]
   Genes: Dbi

2803. Transport of Glutaryl Coenzyme A from Mitochondria into Cytosol (reversible)
   Glutaryl Coenzyme A [cytoplasm] + 0.00599241 prot_D3Z563 [cytoplasm] -> Glutaryl Coenzyme A [mitochondrion]
   Genes: Dbi

2804. Alpha-Methylacyl Coenzyme A Racemase
   25(S)-Trihydroxycoprostanoyl Coenzyme A [mitochondrion] + 0.190221 prot_O09174 [cytoplasm] -> (25R)-3Alpha,7Alpha,12Alpha-Trihydroxy-5Beta-Cholestan-26-Oyl Coenzyme A [mitochondrion]
   Genes: Amacr

2805. Alpha-Methylacyl Coenzyme A Racemase (reversible)
   (25R)-3Alpha,7Alpha,12Alpha-Trihydroxy-5Beta-Cholestan-26-Oyl Coenzyme A [mitochondrion] + 0.190221 prot_O09174 [cytoplasm] -> 25(S)-Trihydroxycoprostanoyl Coenzyme A [mitochondrion]
   Genes: Amacr

2806. Acyl Coenzyme A Oxidase
   25(S)-Trihydroxycoprostanoyl Coenzyme A [mitochondrion] + Oxygen [mitochondrion] + 5.60607 prot_A2A848 [cytoplasm] -> 3Alpha,7Alpha,12Alpha-Trihydroxy-5Beta-Cholest-24-Enoyl Coenzyme A [mitochondrion] + Hydrogen Peroxide [mitochondrion]
   Genes: Acox1

2807. Alpha-Methylacyl Coenzyme A Racemase
   25(S)-Trihydroxycoprostanoyl Coenzyme A [peroxisome] + 0.190221 prot_O09174 [cytoplasm] -> (25R)-3Alpha,7Alpha,12Alpha-Trihydroxy-5Beta-Cholestan-26-Oyl Coenzyme A [peroxisome]
   Genes: Amacr

2808. Alpha-Methylacyl Coenzyme A Racemase (reversible)
   (25R)-3Alpha,7Alpha,12Alpha-Trihydroxy-5Beta-Cholestan-26-Oyl Coenzyme A [peroxisome] + 0.190221 prot_O09174 [cytoplasm] -> 25(S)-Trihydroxycoprostanoyl Coenzyme A [peroxisome]
   Genes: Amacr

2809. Acyl Coenzyme A Oxidase
   25(S)-Trihydroxycoprostanoyl Coenzyme A [peroxisome] + Oxygen [peroxisome] + 1.31516 prot_A0A0J9YVH1 [cytoplasm] -> 3Alpha,7Alpha,12Alpha-Trihydroxy-5Beta-Cholest-24-Enoyl Coenzyme A [peroxisome] + Hydrogen Peroxide [peroxisome]
   Genes: Acox3

2810. Acyl Coenzyme A Oxidase
   25(S)-Trihydroxycoprostanoyl Coenzyme A [peroxisome] + Oxygen [peroxisome] + 1.83782 prot_E9Q5T5 [cytoplasm] -> 3Alpha,7Alpha,12Alpha-Trihydroxy-5Beta-Cholest-24-Enoyl Coenzyme A [peroxisome] + Hydrogen Peroxide [peroxisome]
   Genes: Acox2

2811. Acyl Coenzyme A Oxidase
   25(S)-Trihydroxycoprostanoyl Coenzyme A [peroxisome] + Oxygen [peroxisome] + 5.60607 prot_A2A848 [cytoplasm] -> 3Alpha,7Alpha,12Alpha-Trihydroxy-5Beta-Cholest-24-Enoyl Coenzyme A [peroxisome] + Hydrogen Peroxide [peroxisome]
   Genes: Acox1

2812. Hydrolysis of Tetradecadienoyl Coenzyme A to Cis-5, 8-Tetradecadienoic Acid
   Water + 0.912804 prot_standard + Tetradecadienoyl Coenzyme A -> Coenzyme A + Proton + Cia-5,8, Tetradecadienoic Acid  (cytoplasm)

2813. (5-Glutamyl)-peptide:amino-acid 5-glutamyltransferase Arachidonic acid metabolism EC:2.3.2.2, EC 3.4.19.14
   Water + Leukotriene C4 + 0.00155933 prot_A0A087WNR3 -> L-Glutamate + Leukotriene D4  (cytoplasm)
   Genes: Ggt5

2814. (5-Glutamyl)-peptide:amino-acid 5-glutamyltransferase Arachidonic acid metabolism EC:2.3.2.2 (reversible), EC 3.4.19.14
   L-Glutamate + Leukotriene D4 + 0.00155933 prot_A0A087WNR3 -> Water + Leukotriene C4  (cytoplasm)
   Genes: Ggt5

2815. (5-Glutamyl)-peptide:amino-acid 5-glutamyltransferase Arachidonic acid metabolism EC:2.3.2.2, EC 3.4.19.14
   Water + Leukotriene C4 + 0.0139438 prot_D3YVX1 -> L-Glutamate + Leukotriene D4  (cytoplasm)
   Genes: Ggt1

2816. (5-Glutamyl)-peptide:amino-acid 5-glutamyltransferase Arachidonic acid metabolism EC:2.3.2.2 (reversible), EC 3.4.19.14
   L-Glutamate + Leukotriene D4 + 0.0120728 prot_D3YVX1 -> Water + Leukotriene C4  (cytoplasm)
   Genes: Ggt1

2817. (5-Glutamyl)-peptide:amino-acid 5-glutamyltransferase Arachidonic acid metabolism EC:2.3.2.2, EC 3.4.19.14
   Water + Leukotriene C4 + 0.310606 prot_A2AQN2 -> L-Glutamate + Leukotriene D4  (cytoplasm)
   Genes: Ggt7

2818. (5-Glutamyl)-peptide:amino-acid 5-glutamyltransferase Arachidonic acid metabolism EC:2.3.2.2 (reversible), EC 3.4.19.14
   L-Glutamate + Leukotriene D4 + 0.272829 prot_A2AQN2 -> Water + Leukotriene C4  (cytoplasm)
   Genes: Ggt7

2819. (5-Glutamyl)-peptide:amino-acid 5-glutamyltransferase Arachidonic acid metabolism EC:2.3.2.2, EC 3.4.19.14
   Water + Leukotriene C4 + 0.0121466 prot_A7DTG9 -> L-Glutamate + Leukotriene D4  (cytoplasm)
   Genes: Ggt6

2820. (5-Glutamyl)-peptide:amino-acid 5-glutamyltransferase Arachidonic acid metabolism EC:2.3.2.2 (reversible), EC 3.4.19.14
   L-Glutamate + Leukotriene D4 + 0.0105168 prot_A7DTG9 -> Water + Leukotriene C4  (cytoplasm)
   Genes: Ggt6

2821. (5-Glutamyl)-peptide:amino-acid 5-glutamyltransferase Arachidonic acid metabolism EC:2.3.2.2, EC 3.4.19.14
   Water + Leukotriene C4 + 0.00155933 prot_A0A087WNR3 -> L-Glutamate + Leukotriene D4  (cytoplasm)
   Genes: Ggt5

2822. (5-Glutamyl)-peptide:amino-acid 5-glutamyltransferase Arachidonic acid metabolism EC:2.3.2.2 (reversible), EC 3.4.19.14
   L-Glutamate + Leukotriene D4 + 0.00155933 prot_A0A087WNR3 -> Water + Leukotriene C4  (cytoplasm)
   Genes: Ggt5

2823. (5-Glutamyl)-peptide:amino-acid 5-glutamyltransferase Arachidonic acid metabolism EC:2.3.2.2, EC 3.4.19.14
   Water + Leukotriene C4 + 0.0139438 prot_D3YVX1 -> L-Glutamate + Leukotriene D4  (cytoplasm)
   Genes: Ggt1

2824. (5-Glutamyl)-peptide:amino-acid 5-glutamyltransferase Arachidonic acid metabolism EC:2.3.2.2 (reversible), EC 3.4.19.14
   L-Glutamate + Leukotriene D4 + 0.0120728 prot_D3YVX1 -> Water + Leukotriene C4  (cytoplasm)
   Genes: Ggt1

2825. (5-Glutamyl)-peptide:amino-acid 5-glutamyltransferase Arachidonic acid metabolism EC:2.3.2.2, EC 3.4.19.14
   Water + Leukotriene C4 + 0.310606 prot_A2AQN2 -> L-Glutamate + Leukotriene D4  (cytoplasm)
   Genes: Ggt7

2826. (5-Glutamyl)-peptide:amino-acid 5-glutamyltransferase Arachidonic acid metabolism EC:2.3.2.2 (reversible), EC 3.4.19.14
   L-Glutamate + Leukotriene D4 + 0.272829 prot_A2AQN2 -> Water + Leukotriene C4  (cytoplasm)
   Genes: Ggt7

2827. (5-Glutamyl)-peptide:amino-acid 5-glutamyltransferase Arachidonic acid metabolism EC:2.3.2.2, EC 3.4.19.14
   Water + Leukotriene C4 + 0.0101346 prot_A7DTG9 + 0.0139438 prot_D3YVX1 -> L-Glutamate + Leukotriene D4  (cytoplasm)
   Genes: Ggt6 and Ggt1

2828. (5-Glutamyl)-peptide:amino-acid 5-glutamyltransferase Arachidonic acid metabolism EC:2.3.2.2 (reversible), EC 3.4.19.14
   L-Glutamate + Leukotriene D4 + 0.00877476 prot_A7DTG9 + 0.0120728 prot_D3YVX1 -> Water + Leukotriene C4  (cytoplasm)
   Genes: Ggt6 and Ggt1

Boundary reactions, extracellular, leaves the system: Decanoate (N-C10:0); Cis,Cis-11,14-Eicosadienoic Acid.

Boundary reactions, cytoplasm, closed by default: Decenoyl Coenzyme A; Octenoyl Coenzyme A; Trans-Dodec-2-Enoyl Coenzyme A; Decadienoyl Coenzyme A; Octadecenoyl Coenzyme A; Tetradecadienoyl Coenzyme A; Tetradecenoyl Coenzyme A.

Subsystem: Fatty acid oxidation